A KEGG organism pathway
Organism: Actinoplanes sp. L3-i22 (Prokaryotes > Bacteria > Actinomycetota > Actinoplanes)
Genes are placed on KEGG's reference pathway by orthology. The organism may not use every step.
Only part of this genome's gene assignments is listed here.

## Reaction sequence 1
1. 5-Phospho-alpha-D-ribose 1-diphosphate <=> 1-(5-Phospho-D-ribosyl)-ATP. 1-(5-Phospho-D-ribosyl)-ATP + Diphosphate <=> ATP + 5-Phospho-alpha-D-ribose 1-diphosphate (R01071, EC 2.4.2.17). Catalysed by ATP phosphoribosyltransferase: hisG (L3i22_087180).
2. 1-(5-Phospho-D-ribosyl)-ATP => Phosphoribosyl-AMP. 1-(5-Phospho-D-ribosyl)-ATP + H2O <=> Phosphoribosyl-AMP + Diphosphate (R04035, EC 3.6.1.31). Catalysed by phosphoribosyl-ATP pyrophosphohydrolase: hisE (L3i22_087190).
3. Phosphoribosyl-AMP => 5-(5-Phospho-D-ribosylaminoformimino)-1-(5-phosphoribosyl)-imidazole-4-carboxamide. Phosphoribosyl-AMP + H2O <=> 5-(5-Phospho-D-ribosylaminoformimino)-1-(5-phosphoribosyl)-imidazole-4-carboxamide (R04037, EC 3.5.4.19). Catalysed by phosphoribosyl-AMP cyclohydrolase: hisI (L3i22_017560).
4. 5-(5-Phospho-D-ribosylaminoformimino)-1-(5-phosphoribosyl)-imidazole-4-carboxamide <=> N-(5'-Phospho-D-1'-ribulosylformimino)-5-amino-1-(5''-phospho-D-ribosyl)-4-imidazolecarboxamide (R04640, EC 5.3.1.16). Catalysed by phosphoribosyl isomerase A: priA (L3i22_017370).
5. N-(5'-Phospho-D-1'-ribulosylformimino)-5-amino-1-(5''-phospho-D-ribosyl)-4-imidazolecarboxamide => D-erythro-1-(Imidazol-4-yl)glycerol 3-phosphate. N-(5'-Phospho-D-1'-ribulosylformimino)-5-amino-1-(5''-phospho-D-ribosyl)-4-imidazolecarboxamide + L-Glutamine <=> D-erythro-1-(Imidazol-4-yl)glycerol 3-phosphate + 1-(5'-Phosphoribosyl)-5-amino-4-imidazolecarboxamide + L-Glutamate (R04558, EC 4.3.2.10). Catalysed by imidazole glycerol-phosphate synthase subunit HisF: hisF (L3i22_017390); imidazole glycerol-phosphate synthase subunit HisH: hisH (L3i22_017350).
6. D-erythro-1-(Imidazol-4-yl)glycerol 3-phosphate => 3-(Imidazol-4-yl)-2-oxopropyl phosphate. D-erythro-1-(Imidazol-4-yl)glycerol 3-phosphate <=> 3-(Imidazol-4-yl)-2-oxopropyl phosphate + H2O (R03457, EC 4.2.1.19). Catalysed by imidazoleglycerol-phosphate dehydratase: hisB (L3i22_017340).
7. 3-(Imidazol-4-yl)-2-oxopropyl phosphate <=> L-Histidinol phosphate. L-Histidinol phosphate + 2-Oxoglutarate <=> 3-(Imidazol-4-yl)-2-oxopropyl phosphate + L-Glutamate (R03243, EC 2.6.1.9). Catalysed by histidinol-phosphate aminotransferase: hisC (L3i22_011990), hisC (L3i22_017330), pat (L3i22_103600).
8. L-Histidinol phosphate => L-Histidinol. L-Histidinol phosphate + H2O <=> L-Histidinol + Orthophosphate (R03013, EC 3.1.3.15). Catalysed by histidinol-phosphatase (PHP family): L3i22_055420; histidinol-phosphatase: hisN (L3i22_075080), hisN (L3i22_098990).
9. L-Histidinol => L-Histidinal. L-Histidinol + NAD+ <=> L-Histidinal + NADH + H+ (R03012, EC 1.1.1.23). Catalysed by histidinol dehydrogenase: hisD (L3i22_017320).
10. L-Histidinal => L-Histidine. L-Histidinal + H2O + NAD+ <=> L-Histidine + NADH + H+ (R01163, EC 1.1.1.23). Catalysed by histidinol dehydrogenase: hisD.

## Reaction sequence 2 (genes listed for only part of it)
1. L-Glutamate + L-Cysteine => gamma-L-Glutamyl-L-cysteine. ATP + L-Glutamate + L-Cysteine <=> ADP + Orthophosphate + gamma-L-Glutamyl-L-cysteine (R00894, EC 6.3.2.2). Catalysed by glutamate---cysteine ligase: egtA (L3i22_024760), gshA (L3i22_086980).
2. New starting compound: L-Histidine => Hercynine. L-Histidine + 3 S-Adenosyl-L-methionine + H+ <=> Hercynine + 3 S-Adenosyl-L-homocysteine (R01169, EC 2.1.1.44). Catalysed by L-histidine Nalpha-methyltransferase: egtD (L3i22_086950).
3. gamma-L-Glutamyl-L-cysteine + Hercynine => gamma-L-Glutamyl-S-(hercyn-2-yl)-L-cysteine S-oxide. Hercynine + gamma-L-Glutamyl-L-cysteine + Oxygen <=> gamma-L-Glutamyl-S-(hercyn-2-yl)-L-cysteine S-oxide + H2O (R11013, EC 1.14.99.50). Catalysed by gamma-glutamyl hercynylcysteine S-oxide synthase: egtB (L3i22_086970).
4. gamma-L-Glutamyl-S-(hercyn-2-yl)-L-cysteine S-oxide => S-(Hercyn-2-yl)-L-cysteine S-oxide. gamma-L-Glutamyl-S-(hercyn-2-yl)-L-cysteine S-oxide + H2O <=> S-(Hercyn-2-yl)-L-cysteine S-oxide + L-Glutamate (R11021, EC 3.5.1.118). Catalysed by gamma-glutamyl hercynylcysteine S-oxide hydrolase: egtC (L3i22_086960).
5. S-(Hercyn-2-yl)-L-cysteine S-oxide => Ergothioneine. Reaction R11023.

## Reaction sequence 3 (genes listed for only part of it)
1. L-Histidine => Urocanate. L-Histidine <=> Urocanate + Ammonia (R01168, EC 4.3.1.3). Catalysed by histidine ammonia-lyase: hutH (L3i22_010270), hutH (L3i22_050400).
2. Urocanate => 4-Imidazolone-5-propanoate. 4-Imidazolone-5-propanoate <=> Urocanate + H2O (R02914, EC 4.2.1.49). Catalysed by urocanate hydratase: hutU (L3i22_010310).
3. 4-Imidazolone-5-propanoate => N-Formimino-L-glutamate. 4-Imidazolone-5-propanoate + H2O <=> N-Formimino-L-glutamate (R02288, EC 3.5.2.7). Catalysed by imidazolonepropionase: hutI (L3i22_010280).
4. N-Formimino-L-glutamate => N-Formyl-L-glutamate. Reaction R02286.
5. N-Formyl-L-glutamate => L-Glutamate. Reaction R00525.

## Further reactions
- Imidazole-4-acetaldehyde => Imidazole-4-acetate. Imidazole-4-acetaldehyde + NAD+ + H2O <=> Imidazole-4-acetate + NADH + H+ (R04065, EC 1.2.1.3). Catalysed by aldehyde dehydrogenase (NAD+): L3i22_039750, L3i22_044400, dhaS (L3i22_084000), L3i22_100020, L3i22_100900.

Name of this pathway: Histidine metabolism - Actinoplanes sp. L3-i22
KEGG pathway actl00340
Class: Metabolism > Amino acid metabolism

## Modules complete in this genome
- Histidine biosynthesis, PRPP => histidine (M00026)
